One subsystem of AGORA2 Staphylococcus aureus M0648, a genome-scale metabolic model of Staphylococcus aureus M0648, version 2.01: 9 reactions and 14 genes.

- 2 Acetyl-CoA <=> Acetoacetyl-CoA + CoA in the cytosol. Acetyl Coenzyme A C-Acetyltransferase (EC 2.3.1.9), encoded by (B457_RS08400 or B457_RS10270 or B457_RS09210) or (B457_RS10270 or B457_RS09210).
- chorismate + L-glutamine => anthranilate + L-glutamate + H+ + Pyruvate in the cytosol. anthranilate synthase (EC 4.1.3.27), encoded by 1213721.3.1967_1.peg or 1213721.3.1968_2.peg.
- anthranilate + 5-Phospho-alpha-D-ribose 1-diphosphate => Diphosphate + N-(5-Phospho-D-ribosyl)anthranilate in the cytosol. anthranilate phosphoribosyltransferase (EC 2.4.2.18), encoded by 1213721.3.1969_5.peg.
- N-(5-Phospho-D-ribosyl)anthranilate <=> 1-(2-Carboxyphenylamino)-1-deoxy-D-ribulose 5-phosphate in the cytosol. phosphoribosylanthranilate isomerase (EC 5.3.1.24), encoded by 1213721.3.1971_6.peg.
- 1-(2-Carboxyphenylamino)-1-deoxy-D-ribulose 5-phosphate + H+ => C-(3-Indolyl)-glycerol 3-phosphate + CO2 + H2O in the cytosol. indole-3-glycerol-phosphate synthase (EC 4.1.1.48), encoded by 1213721.3.1970_9.peg.
- C-(3-Indolyl)-glycerol 3-phosphate + L-serine => Glyceraldehyde 3-phosphate + H2O + L-tryptophan in the cytosol. tryptophan synthase (indoleglycerol phosphate) (EC 4.2.1.20), encoded by 1213721.3.1972_11.peg or 1213721.3.1973_10.peg.
- C-(3-Indolyl)-glycerol 3-phosphate <=> Glyceraldehyde 3-phosphate + Indole in the cytosol. (1S,2R)-1-C-(indol-3-yl)glycerol 3-phosphate (EC 4.2.1.20), encoded by B457_RS14135 and B457_RS14130.
- Indole + L-serine => H2O + L-tryptophan in the cytosol. tryptophan synthase (indole) (EC 4.2.1.122, 4.2.1.20), encoded by B457_RS14135 and B457_RS14130.
- chorismate + Ammonium => anthranilate + H2O + H+ + Pyruvate in the cytosol. anthranilate synthase 2 (EC 4.1.3.27), encoded by B457_RS14105 and B457_RS14110.

Genes: B457_RS08400, B457_RS10270, B457_RS09210, 1213721.3.1969_5.peg, 1213721.3.1967_1.peg, 1213721.3.1968_2.peg, B457_RS14105, B457_RS14110, 1213721.3.1970_9.peg, 1213721.3.1971_6.peg, 1213721.3.1972_11.peg, 1213721.3.1973_10.peg, B457_RS14135, B457_RS14130

Subsystem: Tryptophan metabolism